peptidoglycan maturation (meso-diaminopimelate containing) in an organism or community that the file does not name
Subsystem of R_gnavus (DriesClose/Validation-PaRMMoSaHN), a genome-scale metabolic model of an organism or community that the file does not name. It holds 5 reactions and 4 genes.

- H2O + two linked disacharide pentapeptide murein units (uncrosslinked, middle of chain) ⇌ D-Alanine + two linked disacharide pentapeptide and tetrapeptide murein units (uncrosslinked, middle of chain) in the cytosol. murein D,D-carboxypeptidase (murein5p5p) (periplasm) (EC 3.4.16.4), encoded by BPNJPA_00320 or BPNJPA_05755 or BPNJPA_07310 or BPNJPA_10505.
- D-Alanine + two disacharide linked murein units, tetrapeptide corsslinked tetrapeptide (A2pm->D-ala) (middle of chain) → H2O + two disacharide linked murein units, pentapeptide crosslinked tetrapeptide (A2pm->D-ala) (middle of chain) in the cytosol. murein D,D-carboxypeptidase (murein5px4p) (periplasm) (EC 3.4.16.4), encoded by BPNJPA_00320 or BPNJPA_05755 or BPNJPA_07310 or BPNJPA_10505.
- D-Alanine + three disacharide linked murein units (tetrapeptide crosslinked tetrapeptide (A2pm->D-ala) & tetrapeptide corsslinked tetrapeptide (A2pm->D-ala)) (middle of chain) → H2O + three disacharide linked murein units (pentapeptide crosslinked tetrapeptide (A2pm->D-ala) tetrapeptide corsslinked tetrapeptide (A2pm->D-ala)) (middle of chain) in the cytosol. murein D,D-carboxypeptidase (murein5px4px4p) (periplasm) (EC 3.4.16.4), encoded by BPNJPA_00320 or BPNJPA_05755 or BPNJPA_07310 or BPNJPA_10505.
- H2O + two linked disacharide pentapeptide and tetrapeptide murein units (uncrosslinked, middle of chain) ⇌ D-Alanine + two linked disacharide tetrapeptide murein units (uncrosslinked, middle of chain) in the cytosol. murein D,D-carboxypeptidase (murein5p4p) (periplasm) (EC 3.4.16.4), encoded by BPNJPA_00320 or BPNJPA_05755 or BPNJPA_07310 or BPNJPA_10505.
- H2O + two linked disacharide pentapeptide and tripeptide murein units (uncrosslinked, middle of chain) ⇌ D-Alanine + two linked disacharide tetrapeptide and tripeptide murein units (uncrosslinked, middle of chain) in the cytosol. murein D,D-carboxypeptidase (murein5p3p) (periplasm) (EC 3.4.16.4), encoded by BPNJPA_00320 or BPNJPA_05755 or BPNJPA_07310 or BPNJPA_10505.

Genes: BPNJPA_00320, BPNJPA_05755, BPNJPA_07310, BPNJPA_10505